A KEGG organism pathway
Organism: Kribbella soli (Prokaryotes > Bacteria > Actinomycetota > Kribbella) (part 1 of 2)
Projected from a reference pathway through KEGG orthologs, so not all of it need apply to this organism.

[Reaction sequence 1]
(1) 5-Phospho-alpha-D-ribose 1-diphosphate <=> 1-(5-Phospho-D-ribosyl)-ATP. 1-(5-Phospho-D-ribosyl)-ATP + Diphosphate <=> ATP + 5-Phospho-alpha-D-ribose 1-diphosphate (R01071, EC 2.4.2.17). Catalysed by ATP phosphoribosyltransferase: hisG (OG809_00295).
(2) 1-(5-Phospho-D-ribosyl)-ATP <=> Phosphoribosyl-AMP. 1-(5-Phospho-D-ribosyl)-ATP + H2O <=> Phosphoribosyl-AMP + Diphosphate (R04035, EC 3.6.1.31). Catalysed by phosphoribosyl-ATP pyrophosphohydrolase: OG809_00300.
(3) Phosphoribosyl-AMP <=> 5-(5-Phospho-D-ribosylaminoformimino)-1-(5-phosphoribosyl)-imidazole-4-carboxamide. Phosphoribosyl-AMP + H2O <=> 5-(5-Phospho-D-ribosylaminoformimino)-1-(5-phosphoribosyl)-imidazole-4-carboxamide (R04037, EC 3.5.4.19). Catalysed by phosphoribosyl-AMP cyclohydrolase: hisI (OG809_28350).
(4) 5-(5-Phospho-D-ribosylaminoformimino)-1-(5-phosphoribosyl)-imidazole-4-carboxamide <=> N-(5'-Phospho-D-1'-ribulosylformimino)-5-amino-1-(5''-phospho-D-ribosyl)-4-imidazolecarboxamide (R04640, EC 5.3.1.16). Catalysed by phosphoribosyl isomerase A: priA (OG809_28210).
(5) N-(5'-Phospho-D-1'-ribulosylformimino)-5-amino-1-(5''-phospho-D-ribosyl)-4-imidazolecarboxamide <=> D-erythro-1-(Imidazol-4-yl)glycerol 3-phosphate. N-(5'-Phospho-D-1'-ribulosylformimino)-5-amino-1-(5''-phospho-D-ribosyl)-4-imidazolecarboxamide + L-Glutamine <=> D-erythro-1-(Imidazol-4-yl)glycerol 3-phosphate + 1-(5'-Phosphoribosyl)-5-amino-4-imidazolecarboxamide + L-Glutamate (R04558, EC 4.3.2.10). Catalysed by imidazole glycerol-phosphate synthase subunit HisF: hisF (OG809_28250); imidazole glycerol-phosphate synthase subunit HisH: hisH (OG809_27670).
(6) D-erythro-1-(Imidazol-4-yl)glycerol 3-phosphate <=> 3-(Imidazol-4-yl)-2-oxopropyl phosphate. D-erythro-1-(Imidazol-4-yl)glycerol 3-phosphate <=> 3-(Imidazol-4-yl)-2-oxopropyl phosphate + H2O (R03457, EC 4.2.1.19). Catalysed by imidazoleglycerol-phosphate dehydratase: hisB (OG809_27665).
(7) 3-(Imidazol-4-yl)-2-oxopropyl phosphate <=> L-Histidinol phosphate. L-Histidinol phosphate + 2-Oxoglutarate <=> 3-(Imidazol-4-yl)-2-oxopropyl phosphate + L-Glutamate (R03243, EC 2.6.1.9). Catalysed by histidinol-phosphate aminotransferase: hisC (OG809_10260), cobC (OG809_12715), OG809_27660.
(8) L-Histidinol phosphate <=> L-Histidinol. L-Histidinol phosphate + H2O <=> L-Histidinol + Orthophosphate (R03013, EC 3.1.3.15). Catalysed by histidinol-phosphatase: hisN (OG809_00940).
(9) L-Histidinol <=> L-Histidinal. L-Histidinol + NAD+ <=> L-Histidinal + NADH + H+ (R03012, EC 1.1.1.23). Catalysed by histidinol dehydrogenase: hisD (OG809_27655).
(10) L-Histidinal <=> L-Histidine. L-Histidinal + H2O + NAD+ <=> L-Histidine + NADH + H+ (R01163, EC 1.1.1.23). Catalysed by histidinol dehydrogenase: hisD.

[Reaction sequence 2 (genes listed for only part of it)]
(1) D-Glyceraldehyde 3-phosphate + Pyruvate <=> 1-Deoxy-D-xylulose 5-phosphate. Pyruvate + D-Glyceraldehyde 3-phosphate <=> 1-Deoxy-D-xylulose 5-phosphate + CO2 (R05636, EC 2.2.1.7). Catalysed by 1-deoxy-D-xylulose-5-phosphate synthase: dxs (OG809_29265).
(2) 1-Deoxy-D-xylulose 5-phosphate <=> 2-C-Methyl-D-erythritol 4-phosphate. 2-C-Methyl-D-erythritol 4-phosphate + NADP+ <=> 1-Deoxy-D-xylulose 5-phosphate + NADPH + H+ (R05688, EC 1.1.1.267). Catalysed by 1-deoxy-D-xylulose-5-phosphate reductoisomerase: dxr (OG809_28085).
(3) 2-C-Methyl-D-erythritol 4-phosphate <=> 4-(Cytidine 5'-diphospho)-2-C-methyl-D-erythritol. 2-C-Methyl-D-erythritol 4-phosphate + CTP <=> 4-(Cytidine 5'-diphospho)-2-C-methyl-D-erythritol + Diphosphate (R05633, EC 2.7.7.60). Catalysed by 2-C-methyl-D-erythritol 4-phosphate cytidylyltransferase: ispD (OG809_16695).
(4) 4-(Cytidine 5'-diphospho)-2-C-methyl-D-erythritol <=> 2-Phospho-4-(cytidine 5'-diphospho)-2-C-methyl-D-erythritol. Reaction R05634. No gene is listed for this step.
(5) 2-Phospho-4-(cytidine 5'-diphospho)-2-C-methyl-D-erythritol <=> 2-C-Methyl-D-erythritol 2,4-cyclodiphosphate. Reaction R05637. No gene is listed for this step.
(6) 2-C-Methyl-D-erythritol 2,4-cyclodiphosphate <=> 1-Hydroxy-2-methyl-2-butenyl 4-diphosphate. 2-C-Methyl-D-erythritol 2,4-cyclodiphosphate + 2 Reduced ferredoxin <=> 1-Hydroxy-2-methyl-2-butenyl 4-diphosphate + H2O + 2 Oxidized ferredoxin (R08689, EC 1.17.7.1). Catalysed by (E)-4-hydroxy-3-methylbut-2-enyl-diphosphate synthase: ispG (OG809_28095). Alternatively: 1-Hydroxy-2-methyl-2-butenyl 4-diphosphate + H2O + Oxidized flavodoxin <=> 2-C-Methyl-D-erythritol 2,4-cyclodiphosphate + Reduced flavodoxin (R10859, EC 1.17.7.3). Catalysed by (E)-4-hydroxy-3-methylbut-2-enyl-diphosphate synthase: ispG.
(7) 1-Hydroxy-2-methyl-2-butenyl 4-diphosphate <=> Isopentenyl diphosphate. Reaction R05884. No gene is listed for this step.
(8) Isopentenyl diphosphate <=> Dimethylallyl diphosphate (R01123, EC 5.3.3.2). Catalysed by isopentenyl-diphosphate Delta-isomerase: idi (OG809_21235).

[Reaction sequence 3 (genes listed for only part of it)]
(1) Ammonia <=> L-Glutamine. ATP + L-Glutamate + Ammonia <=> ADP + Orthophosphate + L-Glutamine (R00253, EC 6.3.1.2). Catalysed by glutamine synthetase: OG809_18195, glnA (OG809_25875), glnA (OG809_26160), OG809_38930.
(2) L-Glutamine <=> Carbamoyl phosphate. 2 ATP + L-Glutamine + HCO3- + H2O <=> 2 ADP + Orthophosphate + L-Glutamate + Carbamoyl phosphate (R00575, EC 6.3.5.5). Catalysed by carbamoyl-phosphate synthase large subunit: carB (OG809_37175); carbamoyl-phosphate synthase small subunit: carA (OG809_37180).
(3) Carbamoyl phosphate <=> L-Citrulline. Carbamoyl phosphate + L-Ornithine <=> Orthophosphate + L-Citrulline (R01398, EC 2.1.3.3). Catalysed by ornithine carbamoyltransferase: argF (OG809_00050).
(4) L-Citrulline <=> N-(L-Arginino)succinate. ATP + L-Citrulline + L-Aspartate <=> AMP + Diphosphate + N-(L-Arginino)succinate (R01954, EC 6.3.4.5). Catalysed by argininosuccinate synthase: argG (OG809_27870).
(5) N-(L-Arginino)succinate <=> L-Arginine. Reaction R01086. No gene is listed for this step.
(6) L-Arginine <=> CO2 + Ammonia. Reaction R13308. No gene is listed for this step.

[Reaction sequence 4]
(1) Dimethylallyl diphosphate + Isopentenyl diphosphate <=> Geranyl diphosphate. Dimethylallyl diphosphate + Isopentenyl diphosphate <=> Diphosphate + Geranyl diphosphate (R01658, EC 2.5.1.1). Catalysed by geranylgeranyl diphosphate synthase, type I: OG809_35700.
(2) Geranyl diphosphate + Isopentenyl diphosphate <=> trans,trans-Farnesyl diphosphate. Geranyl diphosphate + Isopentenyl diphosphate <=> Diphosphate + trans,trans-Farnesyl diphosphate (R02003, EC 2.5.1.10). Catalysed by geranylgeranyl diphosphate synthase, type I: OG809_35700.
(3) trans,trans-Farnesyl diphosphate + Isopentenyl diphosphate <=> Geranylgeranyl diphosphate. trans,trans-Farnesyl diphosphate + Isopentenyl diphosphate <=> Diphosphate + Geranylgeranyl diphosphate (R02061, EC 2.5.1.29). Catalysed by geranylgeranyl diphosphate synthase, type I: OG809_35700.

[Reaction sequence 5 (genes listed for only part of it)]
(1) 3-Methyl-2-oxobutanoic acid + Acetyl-CoA <=> alpha-Isopropylmalate. alpha-Isopropylmalate + CoA <=> Acetyl-CoA + 3-Methyl-2-oxobutanoic acid + H2O (R01213, EC 2.3.3.13). Catalysed by 2-isopropylmalate synthase: OG809_02740, leuA (OG809_24835), cimA (OG809_40360).
(2) alpha-Isopropylmalate <=> (2R,3S)-3-Isopropylmalate. alpha-Isopropylmalate <=> 2-Isopropylmaleate + H2O (R03968, EC 4.2.1.33). Catalysed by 3-isopropylmalate/(R)-2-methylmalate dehydratase large subunit: leuC (OG809_40200); 3-isopropylmalate/(R)-2-methylmalate dehydratase small subunit: leuD (OG809_40195). Then: (2R,3S)-3-Isopropylmalate <=> 2-Isopropylmaleate + H2O (R04001, EC 4.2.1.33). Catalysed by 3-isopropylmalate/(R)-2-methylmalate dehydratase large subunit: leuC; 3-isopropylmalate/(R)-2-methylmalate dehydratase small subunit: leuD.
(3) (2R,3S)-3-Isopropylmalate => 4-Methyl-2-oxopentanoate. Reaction R04426 then R01652. No gene is listed for this step.

[Reaction sequence 6 (genes listed for only part of it)]
(1) L-Aspartate <=> 4-Phospho-L-aspartate. ATP + L-Aspartate <=> ADP + 4-Phospho-L-aspartate (R00480, EC 2.7.2.4). Catalysed by aspartate kinase: OG809_13995.
(2) 4-Phospho-L-aspartate <=> L-Aspartate 4-semialdehyde. L-Aspartate 4-semialdehyde + Orthophosphate + NADP+ <=> 4-Phospho-L-aspartate + NADPH + H+ (R02291, EC 1.2.1.11). Catalysed by aspartate-semialdehyde dehydrogenase: OG809_14000, OG809_24545.
(3) L-Aspartate 4-semialdehyde <=> (2S,4S)-4-Hydroxy-2,3,4,5-tetrahydrodipicolinate. L-Aspartate 4-semialdehyde + Pyruvate <=> (2S,4S)-4-Hydroxy-2,3,4,5-tetrahydrodipicolinate + H2O (R10147, EC 4.3.3.7). Catalysed by 4-hydroxy-tetrahydrodipicolinate synthase: OG809_23140.
(4) (2S,4S)-4-Hydroxy-2,3,4,5-tetrahydrodipicolinate <=> 2,3,4,5-Tetrahydrodipicolinate. 2,3,4,5-Tetrahydrodipicolinate + NAD+ + H2O <=> (2S,4S)-4-Hydroxy-2,3,4,5-tetrahydrodipicolinate + NADH + H+ (R04198, EC 1.17.1.8). Catalysed by 4-hydroxy-tetrahydrodipicolinate reductase: dapB (OG809_27810). Alternatively: 2,3,4,5-Tetrahydrodipicolinate + NADP+ + H2O <=> (2S,4S)-4-Hydroxy-2,3,4,5-tetrahydrodipicolinate + NADPH + H+ (R04199, EC 1.17.1.8). Catalysed by 4-hydroxy-tetrahydrodipicolinate reductase: dapB.
(5) 2,3,4,5-Tetrahydrodipicolinate <=> LL-2,6-Diaminoheptanedioate. Reaction R07613. No gene is listed for this step.
(6) LL-2,6-Diaminoheptanedioate <=> meso-2,6-Diaminoheptanedioate (R02735, EC 5.1.1.7). Catalysed by diaminopimelate epimerase: dapF (OG809_39300).
(7) meso-2,6-Diaminoheptanedioate <=> L-Lysine. meso-2,6-Diaminoheptanedioate <=> L-Lysine + CO2 (R00451, EC 4.1.1.20). Catalysed by diaminopimelate decarboxylase: lysA (OG809_36315), lysA (OG809_41495).

[Reaction sequence 7 (genes listed for only part of it)]
(1) Chorismate <=> Isochorismate (R01717, EC 5.4.4.2). Catalysed by menaquinone-specific isochorismate synthase: OG809_07320.
(2) Isochorismate <=> 2-Succinyl-5-enolpyruvyl-6-hydroxy-3-cyclohexene-1-carboxylate. Isochorismate + 2-Oxoglutarate <=> 2-Succinyl-5-enolpyruvyl-6-hydroxy-3-cyclohexene-1-carboxylate + CO2 (R08165, EC 2.2.1.9). Catalysed by 2-succinyl-5-enolpyruvyl-6-hydroxy-3-cyclohexene-1-carboxylate synthase: menD (OG809_07385).
(3) 2-Succinyl-5-enolpyruvyl-6-hydroxy-3-cyclohexene-1-carboxylate <=> (1R,6R)-6-Hydroxy-2-succinylcyclohexa-2,4-diene-1-carboxylate. Reaction R08166. No gene is listed for this step.
(4) (1R,6R)-6-Hydroxy-2-succinylcyclohexa-2,4-diene-1-carboxylate <=> 2-Succinylbenzoate. 2-Succinylbenzoate + H2O <=> (1R,6R)-6-Hydroxy-2-succinylcyclohexa-2,4-diene-1-carboxylate (R04031, EC 4.2.1.113). Catalysed by o-succinylbenzoate synthase: OG809_07390, menC (OG809_39315), menC (OG809_40570).
(5) 2-Succinylbenzoate <=> 2-Succinylbenzoyl-CoA. ATP + 2-Succinylbenzoate + CoA <=> AMP + Diphosphate + 2-Succinylbenzoyl-CoA (R04030, EC 6.2.1.26). Catalysed by o-succinylbenzoate---CoA ligase: OG809_07395.
(6) 2-Succinylbenzoyl-CoA <=> 1,4-Dihydroxy-2-naphthoyl-CoA. 2-Succinylbenzoyl-CoA <=> 1,4-Dihydroxy-2-naphthoyl-CoA + H2O (R07263, EC 4.1.3.36). Catalysed by naphthoate synthase: OG809_13600.
(7) 1,4-Dihydroxy-2-naphthoyl-CoA <=> 1,4-Dihydroxy-2-naphthoate. Reaction R07262. No gene is listed for this step.
(8) 1,4-Dihydroxy-2-naphthoate + all-trans-Polyprenyl diphosphate <=> Demethylmenaquinol. all-trans-Polyprenyl diphosphate + 1,4-Dihydroxy-2-naphthoate <=> Demethylmenaquinol + Diphosphate + CO2 (R10757, EC 2.5.1.74). Catalysed by 1,4-dihydroxy-2-naphthoate polyprenyltransferase: OG809_07400.
(9) Demethylmenaquinol <=> Menaquinol. Demethylmenaquinol + S-Adenosyl-L-methionine <=> Menaquinol + S-Adenosyl-L-homocysteine (R09736, EC 2.1.1.163). Catalysed by demethylmenaquinone methyltransferase / 2-methoxy-6-polyprenyl-1,4-benzoquinol methylase: OG809_07315.

[Reaction sequence 8 (genes listed for only part of it)]
(1) Pyruvate <=> (S)-2-Acetolactate. (S)-2-Acetolactate + CO2 <=> 2 Pyruvate (R00226, EC 2.2.1.6). Catalysed by acetolactate synthase I/II/III large subunit: OG809_40410.
(2) (S)-2-Acetolactate <=> 3-Hydroxy-3-methyl-2-oxobutanoic acid. Reaction R05071. No gene is listed for this step.
(3) 3-Hydroxy-3-methyl-2-oxobutanoic acid <=> (R)-2,3-Dihydroxy-3-methylbutanoate. Reaction R04440. No gene is listed for this step.
(4) (R)-2,3-Dihydroxy-3-methylbutanoate <=> 3-Methyl-2-oxobutanoic acid. (R)-2,3-Dihydroxy-3-methylbutanoate <=> 3-Methyl-2-oxobutanoic acid + H2O (R04441, EC 4.2.1.9). Catalysed by dihydroxy-acid dehydratase: ilvD (OG809_27620), ilvD (OG809_40415).
(5) 3-Methyl-2-oxobutanoic acid <=> L-Valine. L-Valine + 2-Oxoglutarate <=> 3-Methyl-2-oxobutanoic acid + L-Glutamate (R01214, EC 2.6.1.42). Catalysed by branched-chain amino acid aminotransferase: OG809_01305, OG809_26520, OG809_30365, OG809_40370.
(6) New starting compound: 2-Oxobutanoate <=> (S)-2-Aceto-2-hydroxybutanoate. Pyruvate + 2-Oxobutanoate <=> (S)-2-Aceto-2-hydroxybutanoate + CO2 (R08648, EC 2.2.1.6). Catalysed by acetolactate synthase I/II/III large subunit: OG809_40410.
(7) (S)-2-Aceto-2-hydroxybutanoate <=> (R)-3-Hydroxy-3-methyl-2-oxopentanoate. Reaction R05069. No gene is listed for this step.
(8) (R)-3-Hydroxy-3-methyl-2-oxopentanoate <=> (R)-2,3-Dihydroxy-3-methylpentanoate. Reaction R05068. No gene is listed for this step.
(9) (R)-2,3-Dihydroxy-3-methylpentanoate <=> (S)-3-Methyl-2-oxopentanoic acid. (R)-2,3-Dihydroxy-3-methylpentanoate <=> (S)-3-Methyl-2-oxopentanoic acid + H2O (R05070, EC 4.2.1.9). Catalysed by dihydroxy-acid dehydratase: ilvD.
(10) (S)-3-Methyl-2-oxopentanoic acid <=> L-Isoleucine. L-Isoleucine + 2-Oxoglutarate <=> (S)-3-Methyl-2-oxopentanoic acid + L-Glutamate (R02199, EC 2.6.1.42). Catalysed by branched-chain amino acid aminotransferase: OG809_01305, OG809_26520, OG809_30365, OG809_40370.

[Reaction sequence 9 (genes listed for only part of it)]
(1) Phosphoenolpyruvate + D-Erythrose 4-phosphate <=> 2-Dehydro-3-deoxy-D-arabino-heptonate 7-phosphate. Phosphoenolpyruvate + D-Erythrose 4-phosphate + H2O <=> 2-Dehydro-3-deoxy-D-arabino-heptonate 7-phosphate + Orthophosphate (R01826, EC 2.5.1.54). Catalysed by 3-deoxy-7-phosphoheptulonate synthase: OG809_25975.
(2) 2-Dehydro-3-deoxy-D-arabino-heptonate 7-phosphate <=> 3-Dehydroquinate. 2-Dehydro-3-deoxy-D-arabino-heptonate 7-phosphate <=> 3-Dehydroquinate + Orthophosphate (R03083, EC 4.2.3.4). Catalysed by 3-dehydroquinate synthase: aroB (OG809_37270).
(3) 3-Dehydroquinate <=> 3-Dehydroshikimate. 3-Dehydroquinate <=> 3-Dehydroshikimate + H2O (R03084, EC 4.2.1.10). Catalysed by 3-dehydroquinate dehydratase II: aroQ (OG809_37250).
(4) 3-Dehydroshikimate <=> Shikimate. Reaction R02413. No gene is listed for this step.
(5) Shikimate <=> Shikimate 3-phosphate. ATP + Shikimate <=> ADP + Shikimate 3-phosphate (R02412, EC 2.7.1.71). Catalysed by shikimate kinase: OG809_37275.
(6) Shikimate 3-phosphate <=> 5-O-(1-Carboxyvinyl)-3-phosphoshikimate. Phosphoenolpyruvate + Shikimate 3-phosphate <=> Orthophosphate + 5-O-(1-Carboxyvinyl)-3-phosphoshikimate (R03460, EC 2.5.1.19). Catalysed by 3-phosphoshikimate 1-carboxyvinyltransferase: aroA (OG809_00925).
(7) 5-O-(1-Carboxyvinyl)-3-phosphoshikimate <=> Chorismate. 5-O-(1-Carboxyvinyl)-3-phosphoshikimate <=> Chorismate + Orthophosphate (R01714, EC 4.2.3.5). Catalysed by chorismate synthase: aroC (OG809_37280).

[Reaction sequence 10 (genes listed for only part of it)]
(1) L-Glutamyl-tRNA(Glu) <=> (S)-4-Amino-5-oxopentanoate. Reaction R04109. No gene is listed for this step.
(2) (S)-4-Amino-5-oxopentanoate <=> 5-Aminolevulinate. Reaction R02272. No gene is listed for this step.
(3) 5-Aminolevulinate <=> Porphobilinogen. 2 5-Aminolevulinate <=> Porphobilinogen + 2 H2O (R00036, EC 4.2.1.24). Catalysed by porphobilinogen synthase: hemB (OG809_07620).
(4) Porphobilinogen <=> Hydroxymethylbilane. 4 Porphobilinogen + H2O <=> Hydroxymethylbilane + 4 Ammonia (R00084, EC 2.5.1.61). Catalysed by hydroxymethylbilane synthase: hemC (OG809_07630).
(5) Hydroxymethylbilane <=> Uroporphyrinogen III. Hydroxymethylbilane <=> Uroporphyrinogen III + H2O (R03165, EC 4.2.1.75). Catalysed by uroporphyrinogen-III synthase: OG809_18795.
(6) Uroporphyrinogen III <=> Precorrin 2. 2 S-Adenosyl-L-methionine + Uroporphyrinogen III <=> 2 S-Adenosyl-L-homocysteine + Precorrin 2 (R03194, EC 2.1.1.107). Catalysed by uroporphyrin-III C-methyltransferase / precorrin-2 dehydrogenase / sirohydrochlorin ferrochelatase: cobA (OG809_29795).
(7) Precorrin 2 <=> Sirohydrochlorin. Precorrin 2 + NAD+ <=> Sirohydrochlorin + NADH + H+ (R03947, EC 1.3.1.76). Catalysed by uroporphyrin-III C-methyltransferase / precorrin-2 dehydrogenase / sirohydrochlorin ferrochelatase: cobA.
(8) Sirohydrochlorin <=> Siroheme. Siroheme + 2 H+ <=> Fe2+ + Sirohydrochlorin (R02864, EC 4.99.1.4). Catalysed by uroporphyrin-III C-methyltransferase / precorrin-2 dehydrogenase / sirohydrochlorin ferrochelatase: cobA.

[Reaction sequence 11 (genes listed for only part of it)]
(1) Acetyl-CoA + Oxaloacetate <=> Citrate. Citrate + CoA <=> Acetyl-CoA + H2O + Oxaloacetate (R00351, EC 2.3.3.1). Catalysed by citrate synthase: OG809_04835, OG809_06060, OG809_36145, OG809_40825, OG809_40830.
(2) Citrate <=> cis-Aconitate. Citrate <=> cis-Aconitate + H2O (R01325, EC 4.2.1.3). Catalysed by aconitate hydratase A / 2-methylisocitrate dehydratase: acnA (OG809_04480), acnA (OG809_29215).
(3) cis-Aconitate <=> Isocitrate. Isocitrate <=> cis-Aconitate + H2O (R01900, EC 4.2.1.3). Catalysed by aconitate hydratase A / 2-methylisocitrate dehydratase: acnA.
(4) Isocitrate <=> Glyoxylate. Reaction R00479. No gene is listed for this step.
(5) Acetyl-CoA + Glyoxylate <=> (S)-Malate. (S)-Malate + CoA <=> Acetyl-CoA + H2O + Glyoxylate (R00472, EC 2.3.3.9). Catalysed by malate synthase: aceB (OG809_15310).
(6) (S)-Malate <=> Oxaloacetate. (S)-Malate + NAD+ <=> Oxaloacetate + NADH + H+ (R00342, EC 1.1.1.37). Catalysed by malate dehydrogenase: OG809_18025.

[Reaction sequence 12 (genes listed for only part of it)]
(1) L-Aspartate <=> 4-Phospho-L-aspartate. Reaction R00480 (OG809_13995), as in step 1 of reaction sequence 6.
(2) 4-Phospho-L-aspartate <=> L-Aspartate 4-semialdehyde. Reaction R02291 (OG809_14000, OG809_24545), as in step 2 of reaction sequence 6.
(3) L-Aspartate 4-semialdehyde <=> L-Homoserine. L-Homoserine + NAD+ <=> L-Aspartate 4-semialdehyde + NADH + H+ (R01773, EC 1.1.1.3). Catalysed by homoserine dehydrogenase: OG809_41490. Alternatively: L-Homoserine + NADP+ <=> L-Aspartate 4-semialdehyde + NADPH + H+ (R01775, EC 1.1.1.3). Catalysed by homoserine dehydrogenase: OG809_41490.
(4) L-Homoserine <=> O-Phospho-L-homoserine. ATP + L-Homoserine <=> ADP + O-Phospho-L-homoserine (R01771, EC 2.7.1.39). Catalysed by homoserine kinase: thrB (OG809_41480); homoserine kinase type II: OG809_08800.
(5) O-Phospho-L-homoserine <=> L-Threonine. Reaction R01466. No gene is listed for this step.

[Reaction sequence 13 (genes listed for only part of it)]
(1) L-Glutamate <=> L-Glutamyl-tRNA(Glu). Reaction R05578. No gene is listed for this step.
(2) L-Glutamyl-tRNA(Glu) <=> (S)-4-Amino-5-oxopentanoate. Reaction R04109. No gene is listed for this step.
(3) (S)-4-Amino-5-oxopentanoate <=> 5-Aminolevulinate. Reaction R02272. No gene is listed for this step.
(4) 5-Aminolevulinate <=> Porphobilinogen. Reaction R00036 (hemB), as in step 3 of reaction sequence 10.
(5) Porphobilinogen <=> Hydroxymethylbilane. Reaction R00084 (hemC), as in step 4 of reaction sequence 10.
(6) Hydroxymethylbilane <=> Uroporphyrinogen III. Reaction R03165 (OG809_18795), as in step 5 of reaction sequence 10.
(7) Uroporphyrinogen III <=> Coproporphyrinogen III. Uroporphyrinogen III <=> Coproporphyrinogen III + 4 CO2 (R03197, EC 4.1.1.37). Catalysed by uroporphyrinogen decarboxylase: hemE (OG809_29335).
(8) Coproporphyrinogen III <=> Protoporphyrinogen IX. Reaction R03220 or R06895. No gene is listed for this step.
(9) Protoporphyrinogen IX <=> Protoporphyrin. Protoporphyrinogen IX + 3 Oxygen <=> Protoporphyrin + 3 Hydrogen peroxide (R03222, EC 1.3.3.4). Catalysed by protoporphyrinogen/coproporphyrinogen III oxidase: hemG (OG809_29345).
(10) Protoporphyrin <=> Heme. Reaction R00310. No gene is listed for this step.

[Reaction sequence 14 (genes listed for only part of it)]
(1) D-Glucose 1-phosphate <=> ADP-glucose. ATP + D-Glucose 1-phosphate <=> Diphosphate + ADP-glucose (R00948, EC 2.7.7.27). Catalysed by glucose-1-phosphate adenylyltransferase: glgC (OG809_02145).
(2) ADP-glucose <=> Amylose. Reaction R02421. No gene is listed for this step.
(3) Amylose <=> Starch (R02110, EC 2.4.1.18). Catalysed by 1,4-alpha-glucan branching enzyme: glgB (OG809_40770).
(4) Starch <=> Maltodextrin. Starch + n H2O <=> (n+1) Maltodextrin (R11261, EC 3.2.1.68). Catalysed by isoamylase: glgX (OG809_15375), glgX (OG809_40640).
(5) Maltodextrin <=> 1-alpha-D-[(1->4)-alpha-D-Glucosyl](n-1)-alpha-D-glucopyranoside (R01824, EC 5.4.99.15). Catalysed by (1->4)-alpha-D-glucan 1-alpha-D-glucosylmutase: treY (OG809_15380).
(6) 1-alpha-D-[(1->4)-alpha-D-Glucosyl](n-1)-alpha-D-glucopyranoside <=> alpha,alpha-Trehalose. 1-alpha-D-[(1->4)-alpha-D-Glucosyl](n-1)-alpha-D-glucopyranoside + H2O <=> alpha,alpha-Trehalose + Maltodextrin (R11256, EC 3.2.1.141). Catalysed by maltooligosyltrehalose trehalohydrolase: treZ (OG809_15385).

[Reaction sequence 15 (genes listed for only part of it)]
(1) Chorismate <=> Anthranilate. Reaction R00985 or R00986. No gene is listed for this step.
(2) Anthranilate <=> N-(5-Phospho-D-ribosyl)anthranilate. N-(5-Phospho-D-ribosyl)anthranilate + Diphosphate <=> Anthranilate + 5-Phospho-alpha-D-ribose 1-diphosphate (R01073, EC 2.4.2.18). Catalysed by anthranilate phosphoribosyltransferase: trpD (OG809_12795), trpD (OG809_26875).
(3) N-(5-Phospho-D-ribosyl)anthranilate <=> 1-(2-Carboxyphenylamino)-1-deoxy-D-ribulose 5-phosphate (R03509, EC 5.3.1.24). Catalysed by phosphoribosyl isomerase A: priA.
(4) 1-(2-Carboxyphenylamino)-1-deoxy-D-ribulose 5-phosphate <=> Indoleglycerol phosphate. 1-(2-Carboxyphenylamino)-1-deoxy-D-ribulose 5-phosphate <=> Indoleglycerol phosphate + CO2 + H2O (R03508, EC 4.1.1.48). Catalysed by indole-3-glycerol phosphate synthase: trpC (OG809_28370).
(5) Indoleglycerol phosphate <=> L-Tryptophan. L-Serine + Indoleglycerol phosphate <=> L-Tryptophan + D-Glyceraldehyde 3-phosphate + H2O (R02722, EC 4.2.1.20). Catalysed by tryptophan synthase alpha chain: trpA (OG809_28380); tryptophan synthase beta chain: trpB (OG809_28375); tryptophan synthase beta chain: OG809_06515.

[Reaction sequence 16 (genes listed for only part of it)]
(1) L-Valine <=> 3-Methyl-2-oxobutanoic acid. Reaction R01214 (OG809_01305, OG809_26520, OG809_30365, OG809_40370), as in step 5 of reaction sequence 8.
(2) 3-Methyl-2-oxobutanoic acid <=> 2-Dehydropantoate. Reaction R01226. No gene is listed for this step.
(3) 2-Dehydropantoate <=> (R)-Pantoate. Reaction R02472. No gene is listed for this step.
(4) New starting compound: L-Aspartate <=> beta-Alanine. L-Aspartate <=> beta-Alanine + CO2 (R00489, EC 4.1.1.11, 4.1.1.15). Catalysed by aspartate 1-decarboxylase: OG809_17610; glutamate decarboxylase: OG809_22815.
(5) (R)-Pantoate + beta-Alanine <=> Pantothenate. ATP + (R)-Pantoate + beta-Alanine <=> AMP + Diphosphate + Pantothenate (R02473, EC 6.3.2.1). Catalysed by pantoate--beta-alanine ligase: panC (OG809_08030).

[Reaction sequence 17 (genes listed for only part of it)]
(1) L-Glutamate + L-Cysteine => gamma-L-Glutamyl-L-cysteine. ATP + L-Glutamate + L-Cysteine <=> ADP + Orthophosphate + gamma-L-Glutamyl-L-cysteine (R00894, EC 6.3.2.2). Catalysed by glutamate---cysteine ligase: OG809_00525, OG809_19075.
(2) New starting compound: L-Histidine => Hercynine. L-Histidine + 3 S-Adenosyl-L-methionine + H+ <=> Hercynine + 3 S-Adenosyl-L-homocysteine (R01169, EC 2.1.1.44). Catalysed by L-histidine Nalpha-methyltransferase: egtD (OG809_00510).
(3) gamma-L-Glutamyl-L-cysteine + Hercynine => gamma-L-Glutamyl-S-(hercyn-2-yl)-L-cysteine S-oxide. Hercynine + gamma-L-Glutamyl-L-cysteine + Oxygen <=> gamma-L-Glutamyl-S-(hercyn-2-yl)-L-cysteine S-oxide + H2O (R11013, EC 1.14.99.50). Catalysed by gamma-glutamyl hercynylcysteine S-oxide synthase: egtB (OG809_00520).
(4) gamma-L-Glutamyl-S-(hercyn-2-yl)-L-cysteine S-oxide => S-(Hercyn-2-yl)-L-cysteine S-oxide. gamma-L-Glutamyl-S-(hercyn-2-yl)-L-cysteine S-oxide + H2O <=> S-(Hercyn-2-yl)-L-cysteine S-oxide + L-Glutamate (R11021, EC 3.5.1.118). Catalysed by gamma-glutamyl hercynylcysteine S-oxide hydrolase: egtC (OG809_00515).
(5) S-(Hercyn-2-yl)-L-cysteine S-oxide => Ergothioneine. Reaction R11023. No gene is listed for this step.

[Further reactions]
OPC8-CoA <=> trans-2-Enoyl-OPC8-CoA. OPC8-CoA + FAD <=> trans-2-Enoyl-OPC8-CoA + FADH2 (R07888, EC 1.3.3.6). Catalysed by acyl-CoA oxidase: OG809_08340.
3-Oxo-OPC8-CoA <=> OPC6-CoA. OPC6-CoA + Acetyl-CoA <=> CoA + 3-Oxo-OPC8-CoA (R07891, EC 2.3.1.16). Catalysed by acetyl-CoA acyltransferase: OG809_29295.
OPC6-CoA <=> trans-2-Enoyl-OPC6-CoA. OPC6-CoA + FAD <=> trans-2-Enoyl-OPC6-CoA + FADH2 (R07892, EC 1.3.3.6). Catalysed by acyl-CoA oxidase: OG809_08340.
3-Oxo-OPC6-CoA <=> OPC4-CoA. OPC4-CoA + Acetyl-CoA <=> CoA + 3-Oxo-OPC6-CoA (R07895, EC 2.3.1.16). Catalysed by acetyl-CoA acyltransferase: OG809_29295.
OPC4-CoA <=> trans-2-Enoyl-OPC4-CoA. OPC4-CoA + FAD <=> trans-2-Enoyl-OPC4-CoA + FADH2 (R07896, EC 1.3.3.6). Catalysed by acyl-CoA oxidase: OG809_08340.
3-Oxo-OPC4-CoA <=> (+)-7-Isojasmonic acid CoA. (+)-7-Isojasmonic acid CoA + Acetyl-CoA <=> CoA + 3-Oxo-OPC4-CoA (R07899, EC 2.3.1.16). Catalysed by acetyl-CoA acyltransferase: OG809_29295.
Acetyl-CoA <=> Acetoacetyl-CoA. 2 Acetyl-CoA <=> CoA + Acetoacetyl-CoA (R00238, EC 2.3.1.16, 2.3.1.9). Catalysed by acetyl-CoA C-acetyltransferase: OG809_19805, OG809_23420, OG809_29635, OG809_30560, OG809_40910; acetyl-CoA acyltransferase: OG809_29295.
D-Ribulose 1,5-bisphosphate <=> 2-Phosphoglycolate + 3-Phospho-D-glycerate. D-Ribulose 1,5-bisphosphate + Oxygen <=> 3-Phospho-D-glycerate + 2-Phosphoglycolate (R03140, EC 4.1.1.39). Catalysed by ribulose-bisphosphate carboxylase large chain: OG809_34910; ribulose-bisphosphate carboxylase small chain: OG809_34905.
Glycolate + Oxygen <=> Glyoxylate + Hydrogen peroxide (R00475, EC 1.1.3.15). Catalysed by glycolate dehydrogenase FAD-linked subunit: OG809_08865, OG809_20755.
Glycine <=> L-Serine. 5,10-Methylenetetrahydrofolate + Glycine + H2O <=> Tetrahydrofolate + L-Serine (R00945, EC 2.1.2.1). Catalysed by glycine hydroxymethyltransferase: OG809_30290.
Glycine <=> Ammonia. Glycine + Tetrahydrofolate + NAD+ <=> 5,10-Methylenetetrahydrofolate + Ammonia + CO2 + NADH + H+ (R01221, EC 1.4.1.27). Catalysed by glycine cleavage system P protein (glycine dehydrogenase): gcvP (OG809_28930); dihydrolipoyl dehydrogenase: lpdA (OG809_26250), lpdA (OG809_32600); glycine cleavage system T protein (aminomethyltransferase): gcvT (OG809_26270); glycine cleavage system H protein: gcvH (OG809_28900).
GTP <=> 2,5-Diamino-6-(5-phospho-D-ribosylamino)pyrimidin-4(3H)-one. GTP + 4 H2O <=> Formate + 2,5-Diamino-6-(5-phospho-D-ribosylamino)pyrimidin-4(3H)-one + 2 Orthophosphate (R00425, EC 3.5.4.25). Catalysed by 3,4-dihydroxy 2-butanone 4-phosphate synthase / GTP cyclohydrolase II: OG809_00350.
2,5-Diamino-6-(5-phospho-D-ribosylamino)pyrimidin-4(3H)-one <=> 5-Amino-6-(5'-phosphoribosylamino)uracil. 2,5-Diamino-6-(5-phospho-D-ribosylamino)pyrimidin-4(3H)-one + H2O <=> 5-Amino-6-(5'-phosphoribosylamino)uracil + Ammonia (R03459, EC 3.5.4.26). Catalysed by diaminohydroxyphosphoribosylaminopyrimidine deaminase / 5-amino-6-(5-phosphoribosylamino)uracil reductase: ribD (OG809_00365).
5-Amino-6-(5'-phosphoribosylamino)uracil <=> 5-Amino-6-(5'-phospho-D-ribitylamino)uracil. 5-Amino-6-(5'-phospho-D-ribitylamino)uracil + NADP+ <=> 5-Amino-6-(5'-phosphoribosylamino)uracil + NADPH + H+ (R03458, EC 1.1.1.193). Catalysed by diaminohydroxyphosphoribosylaminopyrimidine deaminase / 5-amino-6-(5-phosphoribosylamino)uracil reductase: ribD.
D-Ribulose 5-phosphate <=> L-3,4-Dihydroxybutan-2-one 4-phosphate. D-Ribulose 5-phosphate <=> L-3,4-Dihydroxybutan-2-one 4-phosphate + Formate (R07281, EC 4.1.99.12). Catalysed by 3,4-dihydroxy 2-butanone 4-phosphate synthase / GTP cyclohydrolase II: OG809_00350.
5-Amino-6-(1-D-ribitylamino)uracil + L-3,4-Dihydroxybutan-2-one 4-phosphate <=> 6,7-Dimethyl-8-(D-ribityl)lumazine. 5-Amino-6-(1-D-ribitylamino)uracil + L-3,4-Dihydroxybutan-2-one 4-phosphate <=> 6,7-Dimethyl-8-(D-ribityl)lumazine + 2 H2O + Orthophosphate (R04457, EC 2.5.1.78). Catalysed by 6,7-dimethyl-8-ribityllumazine synthase: ribH (OG809_00345).
2-Polyprenyl-6-hydroxyphenol <=> 2-Polyprenyl-6-methoxyphenol. 2-Polyprenyl-6-hydroxyphenol + S-Adenosyl-L-methionine <=> 2-Polyprenyl-6-methoxyphenol + S-Adenosyl-L-homocysteine (R08769, EC 2.1.1.222). Catalysed by 2-polyprenyl-6-hydroxyphenyl methylase / 3-demethylubiquinone-9 3-methyltransferase: ubiG (OG809_39230).
2-Methoxy-6-all-trans-polyprenyl-1,4-benzoquinol <=> 5-Methoxy-2-methyl-3-(all-trans-polyprenyl)benzene-1,4-diol. S-Adenosyl-L-methionine + 2-Methoxy-6-all-trans-polyprenyl-1,4-benzoquinol <=> S-Adenosyl-L-homocysteine + 5-Methoxy-2-methyl-3-(all-trans-polyprenyl)benzene-1,4-diol (R09737, EC 2.1.1.201). Catalysed by demethylmenaquinone methyltransferase / 2-methoxy-6-polyprenyl-1,4-benzoquinol methylase: OG809_07315.
3-Demethylubiquinol <=> Ubiquinol. S-Adenosyl-L-methionine + 3-Demethylubiquinol <=> S-Adenosyl-L-homocysteine + Ubiquinol (R12657, EC 2.1.1.64). Catalysed by 2-polyprenyl-6-hydroxyphenyl methylase / 3-demethylubiquinone-9 3-methyltransferase: ubiG.
3,4-Dihydroxy-L-phenylalanine <=> 4,5-seco-Dopa. 3,4-Dihydroxy-L-phenylalanine + Oxygen <=> 4,5-seco-Dopa (R08836, EC 1.13.11.-). Catalysed by 4,5-DOPA dioxygenase extradiol: ygiD (OG809_22605).
D-Fructose 6-phosphate <=> D-Mannose 6-phosphate. D-Mannose 6-phosphate <=> D-Fructose 6-phosphate (R00772, EC 5.3.1.8). Catalysed by mannose-6-phosphate isomerase: manA (OG809_19345).
D-Mannose 6-phosphate <=> D-Mannose 1-phosphate (R01818, EC 5.4.2.8). Catalysed by phosphomannomutase: OG809_18520, OG809_19330, OG809_30690, OG809_35235.
D-Mannose 1-phosphate <=> GDP-mannose. GTP + D-Mannose 1-phosphate <=> Diphosphate + GDP-mannose (R00885, EC 2.7.7.13). Catalysed by mannose-1-phosphate guanylyltransferase: OG809_19270.
L-Galactose <=> L-Galactono-1,4-lactone. L-Galactose + NAD+ <=> L-Galactono-1,4-lactone + NADH + H+ (R07675, EC 1.1.1.122). Catalysed by D-threo-aldose 1-dehydrogenase: OG809_00570, OG809_15230, OG809_20010, OG809_22130, OG809_25565, OG809_30160.
Indoleglycerol phosphate <=> Indole. Indoleglycerol phosphate <=> Indole + D-Glyceraldehyde 3-phosphate (R02340, EC 4.2.1.20). Catalysed by tryptophan synthase alpha chain: trpA; tryptophan synthase beta chain: trpB; tryptophan synthase beta chain: OG809_06515.
L-Methionine <=> S-Adenosyl-L-methionine. Orthophosphate + Diphosphate + S-Adenosyl-L-methionine <=> ATP + L-Methionine + H2O (R00177, EC 2.5.1.6). Catalysed by S-adenosylmethionine synthetase: metK (OG809_37105).
L-Tryptophan <=> Tryptamine. L-Tryptophan <=> Tryptamine + CO2 (R00685, EC 4.1.1.105, 4.1.1.28). Catalysed by aromatic-L-amino-acid/L-tryptophan decarboxylase: OG809_36310.
(S)-Hemiketal <=> (S)-DNPA. (S)-Hemiketal <=> (S)-DNPA + H2O (R09308, EC 4.2.1.-). Catalysed by dehydratase: OG809_18475.
(S)-beta-Tyrosyl-[pcp] <=> (S)-3-Chloro-beta-tyrosyl-[pcp]. (S)-beta-Tyrosyl-[pcp] + FADH2 + Cl- + Oxygen + H+ <=> (S)-3-Chloro-beta-tyrosyl-[pcp] + FAD + 2 H2O (R11368, EC 1.14.19.-). Catalysed by flavin reductase: OG809_02385.
Chorismate <=> Prephenate (R01715, EC 5.4.99.5). Catalysed by chorismate mutase: aroQ (OG809_21735); chorismate mutase: aroH (OG809_33235).
Phenylpyruvate <=> L-Phenylalanine. L-Phenylalanine + 2-Oxoglutarate <=> Phenylpyruvate + L-Glutamate (R00694, EC 2.6.1.1, 2.6.1.9). Catalysed by aspartate aminotransferase: OG809_06500; histidinol-phosphate aminotransferase: hisC, cobC, OG809_27660.
(R)-2-Aza-beta-tyrosyl-[pcp] <=> (R)-2-Aza-3-chloro-beta-tyrosyl-[pcp]. (R)-2-Aza-beta-tyrosyl-[pcp] + FADH2 + Cl- + Oxygen + H+ <=> (R)-2-Aza-3-chloro-beta-tyrosyl-[pcp] + FAD + 2 H2O (R11393, EC 1.14.19.-). Catalysed by flavin reductase: OG809_02385.
O-Acetyl-L-serine + Hydrogen sulfide <=> L-Cysteine. O-Acetyl-L-serine + Hydrogen sulfide <=> L-Cysteine + Acetate (R00897, EC 2.5.1.47). Catalysed by cysteine synthase: OG809_07420.
N-Hydroxycadaverine => N1-Hydroxy-N1-succinylcadaverine. N-Hydroxycadaverine + Succinyl-CoA <=> N1-Hydroxy-N1-succinylcadaverine + CoA (R13599, EC 2.3.1.-). Catalysed by hydroxycadaverine acyltransferase: OG809_01625.
Acyl-carrier protein + Malonyl-CoA <=> Malonyl-[acyl-carrier protein]. Malonyl-CoA + Acyl-carrier protein <=> CoA + Malonyl-[acyl-carrier protein] (R01626, EC 2.3.1.39). Catalysed by [acyl-carrier-protein] S-malonyltransferase: OG809_25620.
Ultra-long-chain mono-unsaturated trans-2-enoyl-[acyl-carrier protein] <=> Ultra-long-chain mono-unsaturated acyl-[acyl-carrier protein]. Ultra-long-chain mono-unsaturated acyl-[acyl-carrier protein] + NAD+ <=> Ultra-long-chain mono-unsaturated trans-2-enoyl-[acyl-carrier protein] + NADH + H+ (R13269, EC 1.3.1.118). Catalysed by meromycolic acid enoyl-[acyl-carrier protein] reductase: fabI (OG809_29440).

The pathway described above: Biosynthesis of secondary metabolites - Kribbella soli
KEGG pathway ksl01110
Class: Pathway map
